Vitamin B6 metabolism in Neisseria gonorrhoeae
Subsystem of 485.9947 (emmamglass/PATHGENN), a genome-scale metabolic model of Neisseria gonorrhoeae. It holds 9 reactions and 7 genes.
The model file names no subsystems; reactions are grouped by the subsystem or pathway that their identifiers have in BiGG, VMH, KEGG or MetaCyc, so a group may be only a fragment of its pathway.
Identifiers like ngo:NGO0689 are KEGG genes, often of other species, which seem to stand in for this genome's matching genes.

- 4-(Phosphonooxy)-threonine + H2O -> 4-Hydroxy-L-threonine + Phosphate in the cytosol. O-Phospho-4-hydroxy-L-threonine phospho-lyase (adding water) (EC 4.2.3.1), encoded by ngo:NGO0689.
- Pyridoxamine phosphate + H2O + O2 -> NH3 + Pyridoxal phosphate + H2O2 in the cytosol. 1.4.3.5 (Plastidal), encoded by mpli:E1742_13285 or ngo:NGO0658.
- Pyridoxol + O2 -> Pyridoxal + H2O2 in the cytosol. Pyridoxine:oxygen oxidoreductase (deaminating) (EC 1.1.3.12, 1.4.3.5), encoded by mpli:E1742_13285 or ngo:NGO0658.
- PM + H2O + O2 -> NH3 + H2O2 + Pyridoxal in the cytosol. Pyridoxamine:oxygen oxidoreductase (deaminating) (EC 1.4.3.5), encoded by mpli:E1742_13285 or ngo:NGO0658.
- 4-(Phosphonooxy)-threonine + 2-Oxoglutarate <-> 2-Oxo-3-hydroxy-4-phosphobutanoate + L-Glutamate in the cytosol. O-Phospho-4-hydroxy-L-threonine:2-oxoglutarate aminotransferase (EC 2.6.1.52), encoded by nmp:NMBB_1871.
- NAD + 4-(Phosphonooxy)-threonine <-> 2-Amino-3-oxo-4-phosphonooxybutyrate + NADH + H+ in the cytosol. NAD-dependent threonine 4-phosphate dehydrogenase (EC 1.1.1.262), encoded by ngk:NGK_2488.
- H+ + 2-Amino-3-oxo-4-phosphonooxybutyrate -> CO2 + 3-Amino-2-oxopropyl phosphate in the cytosol. rxn05116, encoded by ngk:NGK_2488.
- 3-Amino-2-oxopropyl phosphate + 1-deoxy-D-xylulose5-phosphate -> Pyridoxine phosphate + 2 H2O + Phosphate + H+ in the cytosol. pyridoxine 5'-phosphate synthase (EC 2.6.99.2), encoded by nmm:NMBM01240149_1641 or ctt:CtCNB1_0984.
- O2 + Pyridoxine phosphate -> Pyridoxal phosphate + H2O2 in the cytosol. 1.4.3.5 (Plastidal), encoded by mpli:E1742_13285 or ngo:NGO0658.

Genes: ngo:NGO0689, nmm:NMBM01240149_1641, ctt:CtCNB1_0984, mpli:E1742_13285, ngo:NGO0658, nmp:NMBB_1871, ngk:NGK_2488